Lipid phosphate phosphohydrolase 2 (gene PPAP2C, UniProt O43688, HMDBP00231, locus 19p13); also called PAP-2c, PAP2-G, PAP2-gamma, PAP2c, Phosphatidate phosphohydrolase type 2c, Phosphatidic acid phosphatase 2c (part 3 of 13)

Organism: Homo sapiens

Associated metabolites
PA(13:0/22:6(5Z,7Z,10Z,13Z,16Z,19Z)-OH(4)); PA(13:0/22:6(5Z,8E,10Z,13Z,15E,19Z)-2OH(7S, 17S)); PA(13:0/5-iso PGF2VI); PA(13:0/6 keto-PGF1alpha); PA(13:0/LTE4); PA(13:0/PGD1); PA(13:0/PGD2); PA(13:0/PGE1); PA(13:0/PGE2); PA(13:0/PGF1alpha); PA(13:0/PGF2alpha); PA(13:0/PGJ2); PA(13:0/TXB2); PA(14:0/18:1(12Z)-2OH(9,10)); PA(14:0/18:1(12Z)-O(9S,10R)); PA(14:0/18:1(9Z)-O(12,13)); PA(14:0/18:2(10E,12Z)+=O(9)); PA(14:0/18:2(9Z,11E)+=O(13)); PA(14:0/18:2(9Z,12Z)); PA(14:0/18:3(10,12,15)-OH(9)); PA(14:0/18:3(6Z,9Z,12Z)); PA(14:0/18:3(9,11,15)-OH(13)); PA(14:0/18:3(9Z,12Z,15Z)); PA(14:0/18:4(6Z,9Z,12Z,15Z)); PA(14:0/20:0); PA(14:0/20:2(11Z,14Z)); PA(14:0/20:3(5Z,11Z,14Z)-O(8,9)); PA(14:0/20:3(5Z,8Z,11Z)); PA(14:0/20:3(5Z,8Z,11Z)-O(14R,15S)); PA(14:0/20:3(5Z,8Z,14Z)-O(11S,12R)); PA(14:0/20:3(6,8,11)-OH(5)); PA(14:0/20:3(8Z,11Z,14Z)); PA(14:0/20:3(8Z,11Z,14Z)-2OH(5,6)); PA(14:0/20:3(8Z,11Z,14Z)-O(5,6)); PA(14:0/20:4(5E,8Z,12Z,14Z)-OH(11R)); PA(14:0/20:4(5Z,7E,11Z,14Z)-OH(9)); PA(14:0/20:4(5Z,8Z,10E,14Z)-OH(12S)); PA(14:0/20:4(5Z,8Z,11Z,13E)+=O(15)); PA(14:0/20:4(5Z,8Z,11Z,13E)-OH(15S)); PA(14:0/20:4(5Z,8Z,11Z,14Z)); PA(14:0/20:4(5Z,8Z,11Z,14Z)-OH(16R)); PA(14:0/20:4(5Z,8Z,11Z,14Z)-OH(17)); PA(14:0/20:4(5Z,8Z,11Z,14Z)-OH(18R)); PA(14:0/20:4(5Z,8Z,11Z,14Z)-OH(19S)); PA(14:0/20:4(5Z,8Z,11Z,14Z)-OH(20)); PA(14:0/20:4(6E,8Z,11Z,13E)-2OH(5S,15S)); PA(14:0/20:4(6E,8Z,11Z,14Z)+=O(5)); PA(14:0/20:4(6E,8Z,11Z,14Z)-OH(5S)); PA(14:0/20:4(6Z,8E,10E,14Z)-2OH(5S,12R)); PA(14:0/20:4(7E,9E,11Z,13E)-3OH(5S,6R,15S)); PA(14:0/20:4(8Z,11Z,14Z,17Z)); PA(14:0/20:4(8Z,11Z,14Z,17Z)-2OH(5S,6R)); PA(14:0/20:5(5Z,8Z,10E,14Z,17Z)-OH(12)); PA(14:0/20:5(5Z,8Z,11Z,14Z,16E)-OH(18)); PA(14:0/20:5(5Z,8Z,11Z,14Z,16E)-OH(18R)); PA(14:0/20:5(5Z,8Z,11Z,14Z,17Z)); PA(14:0/20:5(6E,8Z,11Z,14Z,17Z)-OH(5)); PA(14:0/20:5(7Z,9Z,11E,13E,17Z)-3OH(5,6,15)); PA(14:0/22:0); PA(14:0/22:1(13Z)); PA(14:0/22:2(13Z,16Z)); PA(14:0/22:4(7Z,10Z,13Z,16Z)); PA(14:0/22:5(4Z,7Z,10Z,13Z,16Z)); PA(14:0/22:5(4Z,7Z,10Z,13Z,19Z)-O(16,17)); PA(14:0/22:5(7Z,10Z,13Z,16Z,19Z)); PA(14:0/22:6(4Z,7Z,10Z,12E,16Z,19Z)-OH(14)); PA(14:0/22:6(4Z,7Z,10Z,13E,15E,19Z)-OH(17)); PA(14:0/22:6(4Z,7Z,10Z,13Z,16Z,19Z)); PA(14:0/22:6(4Z,7Z,11E,13Z,15E,19Z)-2OH(10S,17)); PA(14:0/22:6(4Z,8Z,10Z,13Z,16Z,19Z)-OH(7)); PA(14:0/22:6(5Z,7Z,10Z,13Z,16Z,19Z)-OH(4)); PA(14:0/22:6(5Z,8E,10Z,13Z,15E,19Z)-2OH(7S, 17S)); PA(14:0/24:0); PA(14:0/24:1(15Z)); PA(14:0/5-iso PGF2VI); PA(14:0/6 keto-PGF1alpha); PA(14:0/LTE4); PA(14:0/PGD1); PA(14:0/PGD2); PA(14:0/PGE1); PA(14:0/PGE2); PA(14:0/PGF1alpha); PA(14:0/PGF2alpha); PA(14:0/PGJ2); PA(14:0/TXB2); PA(14:1(9Z)/14:0); PA(14:1(9Z)/18:1(12Z)-2OH(9,10)); PA(14:1(9Z)/18:1(12Z)-O(9S,10R)); PA(14:1(9Z)/18:1(9Z)-O(12,13)); PA(14:1(9Z)/18:2(10E,12Z)+=O(9)); PA(14:1(9Z)/18:2(9Z,11E)+=O(13)); PA(14:1(9Z)/18:2(9Z,12Z)); PA(14:1(9Z)/18:3(10,12,15)-OH(9)); PA(14:1(9Z)/18:3(6Z,9Z,12Z)); PA(14:1(9Z)/18:3(9,11,15)-OH(13)); PA(14:1(9Z)/18:3(9Z,12Z,15Z)); PA(14:1(9Z)/18:4(6Z,9Z,12Z,15Z)); PA(14:1(9Z)/20:2(11Z,14Z)); PA(14:1(9Z)/20:3(5Z,11Z,14Z)-O(8,9)); PA(14:1(9Z)/20:3(5Z,8Z,11Z)); PA(14:1(9Z)/20:3(5Z,8Z,11Z)-O(14R,15S)); PA(14:1(9Z)/20:3(5Z,8Z,14Z)-O(11S,12R)); PA(14:1(9Z)/20:3(6,8,11)-OH(5)); PA(14:1(9Z)/20:3(8Z,11Z,14Z)); PA(14:1(9Z)/20:3(8Z,11Z,14Z)-2OH(5,6)); PA(14:1(9Z)/20:3(8Z,11Z,14Z)-O(5,6)); PA(14:1(9Z)/20:4(5E,8Z,12Z,14Z)-OH(11R)); PA(14:1(9Z)/20:4(5Z,7E,11Z,14Z)-OH(9)); PA(14:1(9Z)/20:4(5Z,8Z,10E,14Z)-OH(12S)); PA(14:1(9Z)/20:4(5Z,8Z,11Z,13E)+=O(15)); PA(14:1(9Z)/20:4(5Z,8Z,11Z,13E)-OH(15S)); PA(14:1(9Z)/20:4(5Z,8Z,11Z,14Z)); PA(14:1(9Z)/20:4(5Z,8Z,11Z,14Z)-OH(16R)); PA(14:1(9Z)/20:4(5Z,8Z,11Z,14Z)-OH(17)); PA(14:1(9Z)/20:4(5Z,8Z,11Z,14Z)-OH(18R)); PA(14:1(9Z)/20:4(5Z,8Z,11Z,14Z)-OH(19S)); PA(14:1(9Z)/20:4(5Z,8Z,11Z,14Z)-OH(20)); PA(14:1(9Z)/20:4(6E,8Z,11Z,13E)-2OH(5S,15S)); PA(14:1(9Z)/20:4(6E,8Z,11Z,14Z)+=O(5)); PA(14:1(9Z)/20:4(6E,8Z,11Z,14Z)-OH(5S)); PA(14:1(9Z)/20:4(6Z,8E,10E,14Z)-2OH(5S,12R)); PA(14:1(9Z)/20:4(7E,9E,11Z,13E)-3OH(5S,6R,15S)); PA(14:1(9Z)/20:4(8Z,11Z,14Z,17Z)); PA(14:1(9Z)/20:4(8Z,11Z,14Z,17Z)-2OH(5S,6R)); PA(14:1(9Z)/20:5(5Z,8Z,10E,14Z,17Z)-OH(12)); PA(14:1(9Z)/20:5(5Z,8Z,11Z,14Z,16E)-OH(18)); PA(14:1(9Z)/20:5(5Z,8Z,11Z,14Z,16E)-OH(18R)); PA(14:1(9Z)/20:5(5Z,8Z,11Z,14Z,17Z)); PA(14:1(9Z)/20:5(6E,8Z,11Z,14Z,17Z)-OH(5)); PA(14:1(9Z)/20:5(7Z,9Z,11E,13E,17Z)-3OH(5,6,15)); PA(14:1(9Z)/22:1(13Z)); PA(14:1(9Z)/22:2(13Z,16Z)); PA(14:1(9Z)/22:4(7Z,10Z,13Z,16Z)); PA(14:1(9Z)/22:5(4Z,7Z,10Z,13Z,16Z)); PA(14:1(9Z)/22:5(4Z,7Z,10Z,13Z,19Z)-O(16,17)); PA(14:1(9Z)/22:5(7Z,10Z,13Z,16Z,19Z)); PA(14:1(9Z)/22:6(4Z,7Z,10Z,12E,16Z,19Z)-OH(14)); PA(14:1(9Z)/22:6(4Z,7Z,10Z,13E,15E,19Z)-OH(17)); PA(14:1(9Z)/22:6(4Z,7Z,10Z,13Z,16Z,19Z)); PA(14:1(9Z)/22:6(4Z,7Z,11E,13Z,15E,19Z)-2OH(10S,17)); PA(14:1(9Z)/22:6(4Z,8Z,10Z,13Z,16Z,19Z)-OH(7)); PA(14:1(9Z)/22:6(5Z,7Z,10Z,13Z,16Z,19Z)-OH(4)); PA(14:1(9Z)/22:6(5Z,8E,10Z,13Z,15E,19Z)-2OH(7S, 17S)); PA(14:1(9Z)/24:0); PA(14:1(9Z)/24:1(15Z)); PA(14:1(9Z)/5-iso PGF2VI); PA(14:1(9Z)/6 keto-PGF1alpha); PA(14:1(9Z)/LTE4); PA(14:1(9Z)/PGD1); PA(14:1(9Z)/PGD2); PA(14:1(9Z)/PGE1); PA(14:1(9Z)/PGE2); PA(14:1(9Z)/PGF1alpha); PA(14:1(9Z)/PGF2alpha); PA(14:1(9Z)/PGJ2); PA(14:1(9Z)/TXB2); PA(15:0/14:0); PA(15:0/14:1(9Z)); PA(15:0/18:0); PA(15:0/18:1(12Z)-2OH(9,10)); PA(15:0/18:1(12Z)-O(9S,10R)); PA(15:0/18:1(9Z)-O(12,13)); PA(15:0/18:2(10E,12Z)+=O(9)); PA(15:0/18:2(9Z,11E)+=O(13)); PA(15:0/18:2(9Z,12Z)); PA(15:0/18:3(10,12,15)-OH(9)); PA(15:0/18:3(6Z,9Z,12Z)); PA(15:0/18:3(9,11,15)-OH(13)); PA(15:0/18:3(9Z,12Z,15Z)); PA(15:0/18:4(6Z,9Z,12Z,15Z)); PA(15:0/20:0); PA(15:0/20:2(11Z,14Z)); PA(15:0/20:3(5Z,11Z,14Z)-O(8,9)); PA(15:0/20:3(5Z,8Z,11Z)); PA(15:0/20:3(5Z,8Z,11Z)-O(14R,15S)); PA(15:0/20:3(5Z,8Z,14Z)-O(11S,12R)); PA(15:0/20:3(6,8,11)-OH(5)); PA(15:0/20:3(8Z,11Z,14Z)); PA(15:0/20:3(8Z,11Z,14Z)-2OH(5,6)); PA(15:0/20:3(8Z,11Z,14Z)-O(5,6)); PA(15:0/20:4(5E,8Z,12Z,14Z)-OH(11R)); PA(15:0/20:4(5Z,7E,11Z,14Z)-OH(9)); PA(15:0/20:4(5Z,8Z,10E,14Z)-OH(12S)); PA(15:0/20:4(5Z,8Z,11Z,13E)+=O(15)); PA(15:0/20:4(5Z,8Z,11Z,13E)-OH(15S)); PA(15:0/20:4(5Z,8Z,11Z,14Z)); PA(15:0/20:4(5Z,8Z,11Z,14Z)-OH(16R)); PA(15:0/20:4(5Z,8Z,11Z,14Z)-OH(17)); PA(15:0/20:4(5Z,8Z,11Z,14Z)-OH(18R)); PA(15:0/20:4(5Z,8Z,11Z,14Z)-OH(19S)); PA(15:0/20:4(5Z,8Z,11Z,14Z)-OH(20)); PA(15:0/20:4(6E,8Z,11Z,13E)-2OH(5S,15S)); PA(15:0/20:4(6E,8Z,11Z,14Z)+=O(5)); PA(15:0/20:4(6E,8Z,11Z,14Z)-OH(5S)); PA(15:0/20:4(6Z,8E,10E,14Z)-2OH(5S,12R)); PA(15:0/20:4(7E,9E,11Z,13E)-3OH(5S,6R,15S)); PA(15:0/20:4(8Z,11Z,14Z,17Z)); PA(15:0/20:4(8Z,11Z,14Z,17Z)-2OH(5S,6R)); PA(15:0/20:5(5Z,8Z,10E,14Z,17Z)-OH(12)); PA(15:0/20:5(5Z,8Z,11Z,14Z,16E)-OH(18)); PA(15:0/20:5(5Z,8Z,11Z,14Z,16E)-OH(18R)); PA(15:0/20:5(5Z,8Z,11Z,14Z,17Z)); PA(15:0/20:5(6E,8Z,11Z,14Z,17Z)-OH(5)); PA(15:0/20:5(7Z,9Z,11E,13E,17Z)-3OH(5,6,15)); PA(15:0/22:0); PA(15:0/22:1(13Z)); PA(15:0/22:2(13Z,16Z)); PA(15:0/22:4(7Z,10Z,13Z,16Z)); PA(15:0/22:5(4Z,7Z,10Z,13Z,16Z)); PA(15:0/22:5(4Z,7Z,10Z,13Z,19Z)-O(16,17)); PA(15:0/22:5(7Z,10Z,13Z,16Z,19Z)); PA(15:0/22:6(4Z,7Z,10Z,12E,16Z,19Z)-OH(14)); PA(15:0/22:6(4Z,7Z,10Z,13E,15E,19Z)-OH(17)); PA(15:0/22:6(4Z,7Z,10Z,13Z,16Z,19Z)); PA(15:0/22:6(4Z,7Z,11E,13Z,15E,19Z)-2OH(10S,17)); PA(15:0/22:6(4Z,8Z,10Z,13Z,16Z,19Z)-OH(7)); PA(15:0/22:6(5Z,7Z,10Z,13Z,16Z,19Z)-OH(4)); PA(15:0/22:6(5Z,8E,10Z,13Z,15E,19Z)-2OH(7S, 17S)); PA(15:0/24:0); PA(15:0/24:1(15Z)); PA(15:0/5-iso PGF2VI); PA(15:0/6 keto-PGF1alpha); PA(15:0/LTE4); PA(15:0/PGD1); PA(15:0/PGD2); PA(15:0/PGE1); PA(15:0/PGE2); PA(15:0/PGF1alpha); PA(15:0/PGF2alpha); PA(15:0/PGJ2); PA(15:0/TXB2); PA(16:0/14:0); PA(16:0/14:1(9Z)); PA(16:0/15:0); PA(16:0/18:1(12Z)-2OH(9,10)); PA(16:0/18:1(12Z)-O(9S,10R)); PA(16:0/18:1(9Z)-O(12,13)); PA(16:0/18:2(10E,12Z)+=O(9)); PA(16:0/18:2(9Z,11E)+=O(13)); PA(16:0/18:3(10,12,15)-OH(9)); PA(16:0/18:3(6Z,9Z,12Z)); PA(16:0/18:3(9,11,15)-OH(13)); PA(16:0/18:3(9Z,12Z,15Z)); PA(16:0/18:4(6Z,9Z,12Z,15Z)); PA(16:0/20:0); PA(16:0/20:2(11Z,14Z)); PA(16:0/20:3(5Z,11Z,14Z)-O(8,9)); PA(16:0/20:3(5Z,8Z,11Z)); PA(16:0/20:3(5Z,8Z,11Z)-O(14R,15S)); PA(16:0/20:3(5Z,8Z,14Z)-O(11S,12R)); PA(16:0/20:3(6,8,11)-OH(5)); PA(16:0/20:3(8Z,11Z,14Z)); PA(16:0/20:3(8Z,11Z,14Z)-2OH(5,6)); PA(16:0/20:3(8Z,11Z,14Z)-O(5,6)); PA(16:0/20:4(5E,8Z,12Z,14Z)-OH(11R)); PA(16:0/20:4(5Z,7E,11Z,14Z)-OH(9)); PA(16:0/20:4(5Z,8Z,10E,14Z)-OH(12S)); PA(16:0/20:4(5Z,8Z,11Z,13E)+=O(15)); PA(16:0/20:4(5Z,8Z,11Z,13E)-OH(15S)); PA(16:0/20:4(5Z,8Z,11Z,14Z)); PA(16:0/20:4(5Z,8Z,11Z,14Z)-OH(16R)); PA(16:0/20:4(5Z,8Z,11Z,14Z)-OH(17)); PA(16:0/20:4(5Z,8Z,11Z,14Z)-OH(18R)); PA(16:0/20:4(5Z,8Z,11Z,14Z)-OH(19S)); PA(16:0/20:4(5Z,8Z,11Z,14Z)-OH(20)); PA(16:0/20:4(6E,8Z,11Z,13E)-2OH(5S,15S)); PA(16:0/20:4(6E,8Z,11Z,14Z)+=O(5)); PA(16:0/20:4(6E,8Z,11Z,14Z)-OH(5S)); PA(16:0/20:4(6Z,8E,10E,14Z)-2OH(5S,12R)); PA(16:0/20:4(7E,9E,11Z,13E)-3OH(5S,6R,15S)); PA(16:0/20:4(8Z,11Z,14Z,17Z)); PA(16:0/20:4(8Z,11Z,14Z,17Z)-2OH(5S,6R)); PA(16:0/20:5(5Z,8Z,10E,14Z,17Z)-OH(12)); PA(16:0/20:5(5Z,8Z,11Z,14Z,16E)-OH(18)); PA(16:0/20:5(5Z,8Z,11Z,14Z,16E)-OH(18R)); PA(16:0/20:5(5Z,8Z,11Z,14Z,17Z)); PA(16:0/20:5(6E,8Z,11Z,14Z,17Z)-OH(5)); PA(16:0/20:5(7Z,9Z,11E,13E,17Z)-3OH(5,6,15)); PA(16:0/22:0); PA(16:0/22:1(13Z)); PA(16:0/22:2(13Z,16Z)); PA(16:0/22:4(7Z,10Z,13Z,16Z)); PA(16:0/22:5(4Z,7Z,10Z,13Z,16Z)); PA(16:0/22:5(4Z,7Z,10Z,13Z,19Z)-O(16,17)); PA(16:0/22:5(7Z,10Z,13Z,16Z,19Z)); PA(16:0/22:6(4Z,7Z,10Z,12E,16Z,19Z)-OH(14)); PA(16:0/22:6(4Z,7Z,10Z,13E,15E,19Z)-OH(17)); PA(16:0/22:6(4Z,7Z,10Z,13Z,16Z,19Z)); PA(16:0/22:6(4Z,7Z,11E,13Z,15E,19Z)-2OH(10S,17)); PA(16:0/22:6(4Z,8Z,10Z,13Z,16Z,19Z)-OH(7)); PA(16:0/22:6(5Z,7Z,10Z,13Z,16Z,19Z)-OH(4)); PA(16:0/22:6(5Z,8E,10Z,13Z,15E,19Z)-2OH(7S, 17S)); PA(16:0/24:0); PA(16:0/24:1(15Z)); PA(16:0/5-iso PGF2VI); PA(16:0/6 keto-PGF1alpha); PA(16:0/LTE4); PA(16:0/PGD1); PA(16:0/PGD2); PA(16:0/PGE1); PA(16:0/PGE2); PA(16:0/PGF1alpha); PA(16:0/PGF2alpha); PA(16:0/PGJ2); PA(16:0/TXB2); PA(16:1(9Z)/14:0); PA(16:1(9Z)/14:1(9Z)); PA(16:1(9Z)/15:0); PA(16:1(9Z)/16:0); PA(16:1(9Z)/18:1(12Z)-2OH(9,10)); PA(16:1(9Z)/18:1(12Z)-O(9S,10R)); PA(16:1(9Z)/18:1(9Z)-O(12,13)); PA(16:1(9Z)/18:2(10E,12Z)+=O(9)); PA(16:1(9Z)/18:2(9Z,11E)+=O(13)); PA(16:1(9Z)/18:2(9Z,12Z)); PA(16:1(9Z)/18:3(10,12,15)-OH(9)); PA(16:1(9Z)/18:3(6Z,9Z,12Z)); PA(16:1(9Z)/18:3(9,11,15)-OH(13)); PA(16:1(9Z)/18:3(9Z,12Z,15Z)); PA(16:1(9Z)/18:4(6Z,9Z,12Z,15Z)); PA(16:1(9Z)/20:2(11Z,14Z)); PA(16:1(9Z)/20:3(5Z,11Z,14Z)-O(8,9)); PA(16:1(9Z)/20:3(5Z,8Z,11Z)); PA(16:1(9Z)/20:3(5Z,8Z,11Z)-O(14R,15S)); PA(16:1(9Z)/20:3(5Z,8Z,14Z)-O(11S,12R)); PA(16:1(9Z)/20:3(6,8,11)-OH(5)); PA(16:1(9Z)/20:3(8Z,11Z,14Z)); PA(16:1(9Z)/20:3(8Z,11Z,14Z)-2OH(5,6)); PA(16:1(9Z)/20:3(8Z,11Z,14Z)-O(5,6)); PA(16:1(9Z)/20:4(5E,8Z,12Z,14Z)-OH(11R)); PA(16:1(9Z)/20:4(5Z,7E,11Z,14Z)-OH(9)); PA(16:1(9Z)/20:4(5Z,8Z,10E,14Z)-OH(12S)); PA(16:1(9Z)/20:4(5Z,8Z,11Z,13E)+=O(15)); PA(16:1(9Z)/20:4(5Z,8Z,11Z,13E)-OH(15S)); PA(16:1(9Z)/20:4(5Z,8Z,11Z,14Z)); PA(16:1(9Z)/20:4(5Z,8Z,11Z,14Z)-OH(16R)); PA(16:1(9Z)/20:4(5Z,8Z,11Z,14Z)-OH(17)); PA(16:1(9Z)/20:4(5Z,8Z,11Z,14Z)-OH(18R)); PA(16:1(9Z)/20:4(5Z,8Z,11Z,14Z)-OH(19S)); PA(16:1(9Z)/20:4(5Z,8Z,11Z,14Z)-OH(20)); PA(16:1(9Z)/20:4(6E,8Z,11Z,13E)-2OH(5S,15S)); PA(16:1(9Z)/20:4(6E,8Z,11Z,14Z)+=O(5)); PA(16:1(9Z)/20:4(6E,8Z,11Z,14Z)-OH(5S)); PA(16:1(9Z)/20:4(6Z,8E,10E,14Z)-2OH(5S,12R)); PA(16:1(9Z)/20:4(7E,9E,11Z,13E)-3OH(5S,6R,15S)); PA(16:1(9Z)/20:4(8Z,11Z,14Z,17Z)); PA(16:1(9Z)/20:4(8Z,11Z,14Z,17Z)-2OH(5S,6R)); PA(16:1(9Z)/20:5(5Z,8Z,10E,14Z,17Z)-OH(12)); PA(16:1(9Z)/20:5(5Z,8Z,11Z,14Z,16E)-OH(18)); PA(16:1(9Z)/20:5(5Z,8Z,11Z,14Z,16E)-OH(18R)); PA(16:1(9Z)/20:5(5Z,8Z,11Z,14Z,17Z)); PA(16:1(9Z)/20:5(6E,8Z,11Z,14Z,17Z)-OH(5)); PA(16:1(9Z)/20:5(7Z,9Z,11E,13E,17Z)-3OH(5,6,15)); PA(16:1(9Z)/22:0); PA(16:1(9Z)/22:1(13Z)); PA(16:1(9Z)/22:2(13Z,16Z)); PA(16:1(9Z)/22:4(7Z,10Z,13Z,16Z)); PA(16:1(9Z)/22:5(4Z,7Z,10Z,13Z,16Z)); PA(16:1(9Z)/22:5(4Z,7Z,10Z,13Z,19Z)-O(16,17)); PA(16:1(9Z)/22:5(7Z,10Z,13Z,16Z,19Z)); PA(16:1(9Z)/22:6(4Z,7Z,10Z,12E,16Z,19Z)-OH(14)); PA(16:1(9Z)/22:6(4Z,7Z,10Z,13E,15E,19Z)-OH(17)); PA(16:1(9Z)/22:6(4Z,7Z,10Z,13Z,16Z,19Z)); PA(16:1(9Z)/22:6(4Z,7Z,11E,13Z,15E,19Z)-2OH(10S,17)); PA(16:1(9Z)/22:6(4Z,8Z,10Z,13Z,16Z,19Z)-OH(7)); PA(16:1(9Z)/22:6(5Z,7Z,10Z,13Z,16Z,19Z)-OH(4)); PA(16:1(9Z)/22:6(5Z,8E,10Z,13Z,15E,19Z)-2OH(7S, 17S)); PA(16:1(9Z)/24:0); PA(16:1(9Z)/24:1(15Z)); PA(16:1(9Z)/5-iso PGF2VI); PA(16:1(9Z)/6 keto-PGF1alpha); PA(16:1(9Z)/LTE4); PA(16:1(9Z)/PGD1); PA(16:1(9Z)/PGD2); PA(16:1(9Z)/PGE1); PA(16:1(9Z)/PGE2); PA(16:1(9Z)/PGF1alpha); PA(16:1(9Z)/PGF2alpha); PA(16:1(9Z)/PGJ2); PA(16:1(9Z)/TXB2); PA(17:0/18:1(12Z)-2OH(9,10)); PA(17:0/18:1(12Z)-O(9S,10R)); PA(17:0/18:1(9Z)-O(12,13)); PA(17:0/18:2(10E,12Z)+=O(9)); PA(17:0/18:2(9Z,11E)+=O(13)); PA(17:0/18:3(10,12,15)-OH(9)); PA(17:0/18:3(9,11,15)-OH(13)); PA(17:0/20:3(5Z,11Z,14Z)-O(8,9)); PA(17:0/20:3(5Z,8Z,11Z)-O(14R,15S)); PA(17:0/20:3(5Z,8Z,14Z)-O(11S,12R)); PA(17:0/20:3(6,8,11)-OH(5)); PA(17:0/20:3(8Z,11Z,14Z)-2OH(5,6)); PA(17:0/20:3(8Z,11Z,14Z)-O(5,6)); PA(17:0/20:4(5E,8Z,12Z,14Z)-OH(11R)); PA(17:0/20:4(5Z,7E,11Z,14Z)-OH(9)); PA(17:0/20:4(5Z,8Z,10E,14Z)-OH(12S)); PA(17:0/20:4(5Z,8Z,11Z,13E)+=O(15)); PA(17:0/20:4(5Z,8Z,11Z,13E)-OH(15S)); PA(17:0/20:4(5Z,8Z,11Z,14Z)-OH(16R)); PA(17:0/20:4(5Z,8Z,11Z,14Z)-OH(17)); PA(17:0/20:4(5Z,8Z,11Z,14Z)-OH(18R)); PA(17:0/20:4(5Z,8Z,11Z,14Z)-OH(19S)); PA(17:0/20:4(5Z,8Z,11Z,14Z)-OH(20)); PA(17:0/20:4(6E,8Z,11Z,13E)-2OH(5S,15S)); PA(17:0/20:4(6E,8Z,11Z,14Z)+=O(5)); PA(17:0/20:4(6E,8Z,11Z,14Z)-OH(5S)); PA(17:0/20:4(6Z,8E,10E,14Z)-2OH(5S,12R)); PA(17:0/20:4(7E,9E,11Z,13E)-3OH(5S,6R,15S)); PA(17:0/20:4(8Z,11Z,14Z,17Z)-2OH(5S,6R)); PA(17:0/20:5(5Z,8Z,10E,14Z,17Z)-OH(12)); PA(17:0/20:5(5Z,8Z,11Z,14Z,16E)-OH(18)); PA(17:0/20:5(5Z,8Z,11Z,14Z,16E)-OH(18R)); PA(17:0/20:5(6E,8Z,11Z,14Z,17Z)-OH(5)); PA(17:0/20:5(7Z,9Z,11E,13E,17Z)-3OH(5,6,15)); PA(17:0/22:5(4Z,7Z,10Z,13Z,19Z)-O(16,17)); PA(17:0/22:6(4Z,7Z,10Z,12E,16Z,19Z)-OH(14)); PA(17:0/22:6(4Z,7Z,10Z,13E,15E,19Z)-OH(17)); PA(17:0/22:6(4Z,7Z,11E,13Z,15E,19Z)-2OH(10S,17)); PA(17:0/22:6(4Z,8Z,10Z,13Z,16Z,19Z)-OH(7)); PA(17:0/22:6(5Z,7Z,10Z,13Z,16Z,19Z)-OH(4)); PA(17:0/22:6(5Z,8E,10Z,13Z,15E,19Z)-2OH(7S, 17S)); PA(17:0/5-iso PGF2VI); PA(17:0/6 keto-PGF1alpha); PA(17:0/LTE4); PA(17:0/PGD1); PA(17:0/PGD2); PA(17:0/PGE1); PA(17:0/PGE2); PA(17:0/PGF1alpha); PA(17:0/PGF2alpha); PA(17:0/PGJ2); PA(17:0/TXB2); PA(18:0/14:0); PA(18:0/14:1(9Z)); PA(18:0/15:0); PA(18:0/16:0); PA(18:0/16:1(9Z)); PA(18:0/18:1(12Z)-2OH(9,10)); PA(18:0/18:1(12Z)-O(9S,10R)); PA(18:0/18:1(9Z)-O(12,13)); PA(18:0/18:2(10E,12Z)+=O(9)); PA(18:0/18:2(9Z,11E)+=O(13)); PA(18:0/18:3(10,12,15)-OH(9)); PA(18:0/18:3(6Z,9Z,12Z)); PA(18:0/18:3(9,11,15)-OH(13)); PA(18:0/18:3(9Z,12Z,15Z)); PA(18:0/18:4(6Z,9Z,12Z,15Z)); PA(18:0/20:0); PA(18:0/20:1(11Z)); PA(18:0/20:2(11Z,14Z)); PA(18:0/20:3(5Z,11Z,14Z)-O(8,9)); PA(18:0/20:3(5Z,8Z,11Z)); PA(18:0/20:3(5Z,8Z,11Z)-O(14R,15S)); PA(18:0/20:3(5Z,8Z,14Z)-O(11S,12R)); PA(18:0/20:3(6,8,11)-OH(5)); PA(18:0/20:3(8Z,11Z,14Z)); PA(18:0/20:3(8Z,11Z,14Z)-2OH(5,6)); PA(18:0/20:3(8Z,11Z,14Z)-O(5,6)); PA(18:0/20:4(5E,8Z,12Z,14Z)-OH(11R)); PA(18:0/20:4(5Z,7E,11Z,14Z)-OH(9)); PA(18:0/20:4(5Z,8Z,10E,14Z)-OH(12S)); PA(18:0/20:4(5Z,8Z,11Z,13E)+=O(15)); PA(18:0/20:4(5Z,8Z,11Z,13E)-OH(15S)); PA(18:0/20:4(5Z,8Z,11Z,14Z)); PA(18:0/20:4(5Z,8Z,11Z,14Z)-OH(16R)); PA(18:0/20:4(5Z,8Z,11Z,14Z)-OH(17)); PA(18:0/20:4(5Z,8Z,11Z,14Z)-OH(18R)); PA(18:0/20:4(5Z,8Z,11Z,14Z)-OH(19S)); PA(18:0/20:4(5Z,8Z,11Z,14Z)-OH(20)); PA(18:0/20:4(6E,8Z,11Z,13E)-2OH(5S,15S)); PA(18:0/20:4(6E,8Z,11Z,14Z)+=O(5)); PA(18:0/20:4(6E,8Z,11Z,14Z)-OH(5S)); PA(18:0/20:4(6Z,8E,10E,14Z)-2OH(5S,12R)); PA(18:0/20:4(7E,9E,11Z,13E)-3OH(5S,6R,15S)); PA(18:0/20:4(8Z,11Z,14Z,17Z)); PA(18:0/20:4(8Z,11Z,14Z,17Z)-2OH(5S,6R)); PA(18:0/20:5(5Z,8Z,10E,14Z,17Z)-OH(12)); PA(18:0/20:5(5Z,8Z,11Z,14Z,16E)-OH(18)); PA(18:0/20:5(5Z,8Z,11Z,14Z,16E)-OH(18R)); PA(18:0/20:5(5Z,8Z,11Z,14Z,17Z)); PA(18:0/20:5(6E,8Z,11Z,14Z,17Z)-OH(5)); PA(18:0/20:5(7Z,9Z,11E,13E,17Z)-3OH(5,6,15)); PA(18:0/22:0); PA(18:0/22:1(13Z)); PA(18:0/22:2(13Z,16Z)); PA(18:0/22:4(7Z,10Z,13Z,16Z)); PA(18:0/22:5(4Z,7Z,10Z,13Z,16Z)); PA(18:0/22:5(4Z,7Z,10Z,13Z,19Z)-O(16,17)); PA(18:0/22:5(7Z,10Z,13Z,16Z,19Z)); PA(18:0/22:6(4Z,7Z,10Z,12E,16Z,19Z)-OH(14)); PA(18:0/22:6(4Z,7Z,10Z,13E,15E,19Z)-OH(17)); PA(18:0/22:6(4Z,7Z,10Z,13Z,16Z,19Z)); PA(18:0/22:6(4Z,7Z,11E,13Z,15E,19Z)-2OH(10S,17)); PA(18:0/22:6(4Z,8Z,10Z,13Z,16Z,19Z)-OH(7)); PA(18:0/22:6(5Z,7Z,10Z,13Z,16Z,19Z)-OH(4)); PA(18:0/22:6(5Z,8E,10Z,13Z,15E,19Z)-2OH(7S, 17S)); PA(18:0/24:0); PA(18:0/24:1(15Z)); PA(18:0/5-iso PGF2VI); PA(18:0/6 keto-PGF1alpha); PA(18:0/LTE4); PA(18:0/PGD1); PA(18:0/PGD2); PA(18:0/PGE1); PA(18:0/PGE2); PA(18:0/PGF1alpha); PA(18:0/PGF2alpha); PA(18:0/PGJ2); PA(18:0/TXB2); PA(18:1(11Z)/14:0); PA(18:1(11Z)/14:1(9Z)); PA(18:1(11Z)/15:0); PA(18:1(11Z)/16:0); PA(18:1(11Z)/16:1(9Z)); PA(18:1(11Z)/18:0); PA(18:1(11Z)/18:1(12Z)-2OH(9,10)); PA(18:1(11Z)/18:1(12Z)-O(9S,10R)); PA(18:1(11Z)/18:1(9Z)-O(12,13)); PA(18:1(11Z)/18:2(10E,12Z)+=O(9)); PA(18:1(11Z)/18:2(9Z,11E)+=O(13)); PA(18:1(11Z)/18:2(9Z,12Z)); PA(18:1(11Z)/18:3(10,12,15)-OH(9)); PA(18:1(11Z)/18:3(6Z,9Z,12Z)); PA(18:1(11Z)/18:3(9,11,15)-OH(13)); PA(18:1(11Z)/18:3(9Z,12Z,15Z)); PA(18:1(11Z)/18:4(6Z,9Z,12Z,15Z)); PA(18:1(11Z)/20:0); PA(18:1(11Z)/20:1(11Z)); PA(18:1(11Z)/20:2(11Z,14Z)); PA(18:1(11Z)/20:3(5Z,11Z,14Z)-O(8,9)); PA(18:1(11Z)/20:3(5Z,8Z,11Z)); PA(18:1(11Z)/20:3(5Z,8Z,11Z)-O(14R,15S)); PA(18:1(11Z)/20:3(5Z,8Z,14Z)-O(11S,12R)); PA(18:1(11Z)/20:3(6,8,11)-OH(5)); PA(18:1(11Z)/20:3(8Z,11Z,14Z)); PA(18:1(11Z)/20:3(8Z,11Z,14Z)-2OH(5,6)); PA(18:1(11Z)/20:3(8Z,11Z,14Z)-O(5,6)); PA(18:1(11Z)/20:4(5E,8Z,12Z,14Z)-OH(11R)); PA(18:1(11Z)/20:4(5Z,7E,11Z,14Z)-OH(9)); PA(18:1(11Z)/20:4(5Z,8Z,10E,14Z)-OH(12S)); PA(18:1(11Z)/20:4(5Z,8Z,11Z,13E)+=O(15)); PA(18:1(11Z)/20:4(5Z,8Z,11Z,13E)-OH(15S)); PA(18:1(11Z)/20:4(5Z,8Z,11Z,14Z)); PA(18:1(11Z)/20:4(5Z,8Z,11Z,14Z)-OH(16R)); PA(18:1(11Z)/20:4(5Z,8Z,11Z,14Z)-OH(17)); PA(18:1(11Z)/20:4(5Z,8Z,11Z,14Z)-OH(18R)); PA(18:1(11Z)/20:4(5Z,8Z,11Z,14Z)-OH(19S)); PA(18:1(11Z)/20:4(5Z,8Z,11Z,14Z)-OH(20)); PA(18:1(11Z)/20:4(6E,8Z,11Z,13E)-2OH(5S,15S)); PA(18:1(11Z)/20:4(6E,8Z,11Z,14Z)+=O(5)); PA(18:1(11Z)/20:4(6E,8Z,11Z,14Z)-OH(5S)); PA(18:1(11Z)/20:4(6Z,8E,10E,14Z)-2OH(5S,12R)); PA(18:1(11Z)/20:4(7E,9E,11Z,13E)-3OH(5S,6R,15S)); PA(18:1(11Z)/20:4(8Z,11Z,14Z,17Z)); PA(18:1(11Z)/20:4(8Z,11Z,14Z,17Z)-2OH(5S,6R)); PA(18:1(11Z)/20:5(5Z,8Z,10E,14Z,17Z)-OH(12)); PA(18:1(11Z)/20:5(5Z,8Z,11Z,14Z,16E)-OH(18)); PA(18:1(11Z)/20:5(5Z,8Z,11Z,14Z,16E)-OH(18R)); PA(18:1(11Z)/20:5(5Z,8Z,11Z,14Z,17Z)); PA(18:1(11Z)/20:5(6E,8Z,11Z,14Z,17Z)-OH(5)); PA(18:1(11Z)/20:5(7Z,9Z,11E,13E,17Z)-3OH(5,6,15)); PA(18:1(11Z)/22:0); PA(18:1(11Z)/22:1(13Z)); PA(18:1(11Z)/22:2(13Z,16Z)); PA(18:1(11Z)/22:4(7Z,10Z,13Z,16Z)); PA(18:1(11Z)/22:5(4Z,7Z,10Z,13Z,16Z)); PA(18:1(11Z)/22:5(4Z,7Z,10Z,13Z,19Z)-O(16,17)); PA(18:1(11Z)/22:5(7Z,10Z,13Z,16Z,19Z)); PA(18:1(11Z)/22:6(4Z,7Z,10Z,12E,16Z,19Z)-OH(14)); PA(18:1(11Z)/22:6(4Z,7Z,10Z,13E,15E,19Z)-OH(17)); PA(18:1(11Z)/22:6(4Z,7Z,10Z,13Z,16Z,19Z)); PA(18:1(11Z)/22:6(4Z,7Z,11E,13Z,15E,19Z)-2OH(10S,17)); PA(18:1(11Z)/22:6(4Z,8Z,10Z,13Z,16Z,19Z)-OH(7)); PA(18:1(11Z)/22:6(5Z,7Z,10Z,13Z,16Z,19Z)-OH(4)); PA(18:1(11Z)/22:6(5Z,8E,10Z,13Z,15E,19Z)-2OH(7S, 17S)); PA(18:1(11Z)/24:0); PA(18:1(11Z)/24:1(15Z)); PA(18:1(11Z)/5-iso PGF2VI); PA(18:1(11Z)/6 keto-PGF1alpha); PA(18:1(11Z)/LTE4); PA(18:1(11Z)/PGD1); PA(18:1(11Z)/PGD2); PA(18:1(11Z)/PGE1); PA(18:1(11Z)/PGE2); PA(18:1(11Z)/PGF1alpha); PA(18:1(11Z)/PGF2alpha); PA(18:1(11Z)/PGJ2); PA(18:1(11Z)/TXB2); PA(18:1(12Z)-2OH(9,10)/10:0); PA(18:1(12Z)-2OH(9,10)/12:0); PA(18:1(12Z)-2OH(9,10)/13:0); PA(18:1(12Z)-2OH(9,10)/14:0); PA(18:1(12Z)-2OH(9,10)/14:1(9Z)); PA(18:1(12Z)-2OH(9,10)/15:0); PA(18:1(12Z)-2OH(9,10)/16:0); PA(18:1(12Z)-2OH(9,10)/16:1(9Z)); PA(18:1(12Z)-2OH(9,10)/17:0); PA(18:1(12Z)-2OH(9,10)/18:0); PA(18:1(12Z)-2OH(9,10)/18:1(11Z)); PA(18:1(12Z)-2OH(9,10)/18:1(9Z)); PA(18:1(12Z)-2OH(9,10)/18:2(9Z,11Z)); PA(18:1(12Z)-2OH(9,10)/18:2(9Z,12Z)); PA(18:1(12Z)-2OH(9,10)/18:3(6Z,9Z,12Z)); PA(18:1(12Z)-2OH(9,10)/18:3(9Z,12Z,15Z)); PA(18:1(12Z)-2OH(9,10)/18:4(6Z,9Z,12Z,15Z)); PA(18:1(12Z)-2OH(9,10)/19:0); PA(18:1(12Z)-2OH(9,10)/19:2(10Z,13Z)); PA(18:1(12Z)-2OH(9,10)/20:0); PA(18:1(12Z)-2OH(9,10)/20:1(11Z)); PA(18:1(12Z)-2OH(9,10)/20:2(11Z,14Z)); PA(18:1(12Z)-2OH(9,10)/20:3(5Z,8Z,11Z)); PA(18:1(12Z)-2OH(9,10)/20:3(8Z,11Z,14Z)); PA(18:1(12Z)-2OH(9,10)/20:4(5Z,8Z,11Z,14Z)); PA(18:1(12Z)-2OH(9,10)/20:4(8Z,11Z,14Z,17Z)); PA(18:1(12Z)-2OH(9,10)/20:5(5Z,8Z,11Z,14Z,17Z)); PA(18:1(12Z)-2OH(9,10)/21:0); PA(18:1(12Z)-2OH(9,10)/22:0); PA(18:1(12Z)-2OH(9,10)/22:1(13Z)); PA(18:1(12Z)-2OH(9,10)/22:2(13Z,16Z)); PA(18:1(12Z)-2OH(9,10)/22:4(7Z,10Z,13Z,16Z)); PA(18:1(12Z)-2OH(9,10)/22:5(4Z,7Z,10Z,13Z,16Z)); PA(18:1(12Z)-2OH(9,10)/22:5(7Z,10Z,13Z,16Z,19Z)); PA(18:1(12Z)-2OH(9,10)/22:6(4Z,7Z,10Z,13Z,16Z,19Z)); PA(18:1(12Z)-2OH(9,10)/24:0); PA(18:1(12Z)-2OH(9,10)/24:1(15Z)); PA(18:1(12Z)-2OH(9,10)/2:0); PA(18:1(12Z)-2OH(9,10)/8:0); PA(18:1(12Z)-2OH(9,10)/a-13:0); PA(18:1(12Z)-2OH(9,10)/a-15:0); PA(18:1(12Z)-2OH(9,10)/a-17:0); PA(18:1(12Z)-2OH(9,10)/a-21:0); PA(18:1(12Z)-2OH(9,10)/a-25:0); PA(18:1(12Z)-2OH(9,10)/i-12:0); PA(18:1(12Z)-2OH(9,10)/i-13:0); PA(18:1(12Z)-2OH(9,10)/i-14:0); PA(18:1(12Z)-2OH(9,10)/i-15:0); PA(18:1(12Z)-2OH(9,10)/i-16:0); PA(18:1(12Z)-2OH(9,10)/i-17:0); PA(18:1(12Z)-2OH(9,10)/i-18:0); PA(18:1(12Z)-2OH(9,10)/i-19:0); PA(18:1(12Z)-2OH(9,10)/i-20:0); PA(18:1(12Z)-2OH(9,10)/i-21:0); PA(18:1(12Z)-2OH(9,10)/i-22:0); PA(18:1(12Z)-2OH(9,10)/i-24:0); PA(18:1(12Z)-2OH(9,10)/P-16:0); PA(18:1(12Z)-O(9S,10R)/10:0); PA(18:1(12Z)-O(9S,10R)/12:0); PA(18:1(12Z)-O(9S,10R)/13:0); PA(18:1(12Z)-O(9S,10R)/14:0); PA(18:1(12Z)-O(9S,10R)/14:1(9Z)); PA(18:1(12Z)-O(9S,10R)/15:0); PA(18:1(12Z)-O(9S,10R)/16:0); PA(18:1(12Z)-O(9S,10R)/16:1(9Z)); PA(18:1(12Z)-O(9S,10R)/17:0); PA(18:1(12Z)-O(9S,10R)/18:0); PA(18:1(12Z)-O(9S,10R)/18:1(11Z)); PA(18:1(12Z)-O(9S,10R)/18:1(9Z)); PA(18:1(12Z)-O(9S,10R)/18:2(9Z,11Z)); PA(18:1(12Z)-O(9S,10R)/18:2(9Z,12Z)); PA(18:1(12Z)-O(9S,10R)/18:3(6Z,9Z,12Z)); PA(18:1(12Z)-O(9S,10R)/18:3(9Z,12Z,15Z)); PA(18:1(12Z)-O(9S,10R)/18:4(6Z,9Z,12Z,15Z)); PA(18:1(12Z)-O(9S,10R)/19:0); PA(18:1(12Z)-O(9S,10R)/19:2(10Z,13Z)); PA(18:1(12Z)-O(9S,10R)/20:0); PA(18:1(12Z)-O(9S,10R)/20:1(11Z)); PA(18:1(12Z)-O(9S,10R)/20:2(11Z,14Z)); PA(18:1(12Z)-O(9S,10R)/20:3(5Z,8Z,11Z)); PA(18:1(12Z)-O(9S,10R)/20:3(8Z,11Z,14Z)); PA(18:1(12Z)-O(9S,10R)/20:4(5Z,8Z,11Z,14Z)); PA(18:1(12Z)-O(9S,10R)/20:4(8Z,11Z,14Z,17Z)); PA(18:1(12Z)-O(9S,10R)/20:5(5Z,8Z,11Z,14Z,17Z)); PA(18:1(12Z)-O(9S,10R)/21:0); PA(18:1(12Z)-O(9S,10R)/22:0); PA(18:1(12Z)-O(9S,10R)/22:1(13Z)); PA(18:1(12Z)-O(9S,10R)/22:2(13Z,16Z)); PA(18:1(12Z)-O(9S,10R)/22:4(7Z,10Z,13Z,16Z)); PA(18:1(12Z)-O(9S,10R)/22:5(4Z,7Z,10Z,13Z,16Z)); PA(18:1(12Z)-O(9S,10R)/22:5(7Z,10Z,13Z,16Z,19Z)); PA(18:1(12Z)-O(9S,10R)/22:6(4Z,7Z,10Z,13Z,16Z,19Z))